bin_006 (David-Lee86/min-com-choc): L-methionine biosynthesis II (plants)
Organism: an organism or community that the file does not name
6 reactions and 7 genes.

- L-homoserine + ATP → H+ + O-phospho-L-homoserine + ADP in the cytosol. ATP:L-homoserine O-phosphotransferase, encoded by (bin_006_contig64_256752_257414_+) or (bin_006_contig64_256486_256806_+).
- L-cysteine + O-phospho-L-homoserine → L-cystathionine + phosphate in the cytosol. CYSPH-RXN, encoded by (bin_006_contig45_71345_71563_+) or (bin_006_contig45_71560_72558_+).
- L-cystathionine → 2-aminoprop-2-enoate + L-homocysteine in the cytosol. RXN-15131, no gene assigned.
- 2-aminoprop-2-enoate → 2-iminopropanoate in the cytosol. RXN-15124, no gene assigned.
- 2-iminopropanoate + H2O → pyruvate + ammonium in the cytosol. RXN-15127, encoded by bin_006_contig63_137840_138226_-.
- 5-methyltetrahydropteroyl tri-L-glutamate + L-homocysteine → tetrahydropteroyl tri-L-glutamate + L-methionine in the cytosol. 5-methyltetrahydropteroyltri-L-glutamate:L-homocysteine S-methyltransferase, encoded by (bin_006_contig33_30109_30906_+) or (bin_006_contig62_34720_36990_-).